One subsystem of Lactobacillus rhamnosus strain 699_LRHA (Tjmoutinho/Lactobacillus), a genome-scale metabolic model of Lacticaseibacillus rhamnosus: 8 reactions and 10 genes.
The model file names no subsystems; reactions are grouped by the subsystem or pathway that their identifiers have in BiGG, VMH, KEGG or MetaCyc, so a group may be only a fragment of its pathway.

reaction | equation | compartment | EC | gene rule | PMID
(R)-Glycerate:NAD+ oxidoreductase | NAD + Glycerate <=> NADH + H+ + Tartronate semialdehyde | cytosol | 1.1.1.60 | 47715__SBML_DOTmSBML_DOT__peg_._1748 or 47715__SBML_DOTmSBML_DOT__peg_._1748 | -
(R)-Glycerate:NADP+ oxidoreductase | NADP + Glycerate <=> NADPH + H+ + Tartronate semialdehyde | cytosol | 1.1.1.60 | 47715__SBML_DOTmSBML_DOT__peg_._1748 or 47715__SBML_DOTmSBML_DOT__peg_._1748 | -
glycine synthase | NAD + Glycine + Tetrahydrofolate <=> NADH + CO2 + NH3 + 5-10-Methylenetetrahydrofolate | cytosol | 1.4.4.2, 1.8.1.4, 2.1.2.10 | 47715__SBML_DOTmSBML_DOT__peg_._131 | -
4-hydroxy-2-oxoglutarate glyoxylate-lyase (pyruvate-forming) | 4-Hydroxy-2-oxoglutarate <=> Pyruvate + Glyoxalate | cytosol | 4.1.3.16, 4.1.3.42 | ((47715__SBML_DOTmSBML_DOT__peg_._2218 or 47715__SBML_DOTmSBML_DOT__peg_._2226 or 47715__SBML_DOTmSBML_DOT__peg_._2691 or 47715__SBML_DOTmSBML_DOT__peg_._2692) and (47715__SBML_DOTmSBML_DOT__peg_._2226 or 47715__SBML_DOTmSBML_DOT__peg_._2691)) or (47715__SBML_DOTmSBML_DOT__peg_._2226 or 47715__SBML_DOTmSBML_DOT__peg_._2691) | -
Glycolate:NADP+ oxidoreductase | NADP + Glycolate <=> NADPH + Glyoxalate + H+ | cytosol | 1.1.1.26, 1.1.1.79 | 47715__SBML_DOTmSBML_DOT__peg_._1035 and 47715__SBML_DOTmSBML_DOT__peg_._1035 | -
Glycolate:NAD+ oxidoreductase | NAD + Glycolate <=> NADH + Glyoxalate + H+ | cytosol | 1.1.1.26, 1.1.1.29, 1.1.99.14 | (47715__SBML_DOTmSBML_DOT__peg_._1035 and 47715__SBML_DOTmSBML_DOT__peg_._1035) or 47715__SBML_DOTmSBML_DOT__peg_._1035 | -
2-Phosphoglycolate phosphohydrolase | H2O + 2-Phosphoglycolate => Phosphate + Glycolate | cytosol | 3.1.3.18 | 47715__SBML_DOTmSBML_DOT__peg_._548 | -
hydroxypyruvate carboxy-lyase (glycolaldehyde-forming) | H+ + Hydroxypyruvate <=> CO2 + Glycolaldehyde | cytosol | 4.1.1.40 | 47715__SBML_DOTmSBML_DOT__peg_._2998 or 47715__SBML_DOTmSBML_DOT__peg_._2999 | -

Genes: 47715__SBML_DOTmSBML_DOT__peg_._1748, 47715__SBML_DOTmSBML_DOT__peg_._1035, 47715__SBML_DOTmSBML_DOT__peg_._131, 47715__SBML_DOTmSBML_DOT__peg_._2218, 47715__SBML_DOTmSBML_DOT__peg_._2226, 47715__SBML_DOTmSBML_DOT__peg_._2691, 47715__SBML_DOTmSBML_DOT__peg_._2692, 47715__SBML_DOTmSBML_DOT__peg_._548, 47715__SBML_DOTmSBML_DOT__peg_._2998, 47715__SBML_DOTmSBML_DOT__peg_._2999

Subsystem: Glyoxylate and dicarboxylate metabolism